One subsystem of The Consensus Genome-Scale Metabolic Model of Yeast (hongzhonglu/digital_cell_course), a genome-scale metabolic model of Saccharomyces cerevisiae S288C: 4 reactions.

- lignoceric acid [endoplasmic reticulum membrane] <-> lignoceric acid [endoplasmic reticulum]. lignoceric acid transport, ER membrane-ER, no gene assigned. MetaNetX MNXR128298.
- cerotic acid [endoplasmic reticulum membrane] <-> cerotic acid [endoplasmic reticulum]. cerotic acid transport, ER membrane-ER, no gene assigned. MetaNetX MNXR136128.
- ergosterol [endoplasmic reticulum] <-> ergosterol [endoplasmic reticulum membrane]. ergosterol transport, ER-ER membrane, no gene assigned. MetaNetX MNXR97950.
- phosphate [endoplasmic reticulum] -> phosphate [endoplasmic reticulum membrane]. phosphate transport, ER-ER membrane, no gene assigned. MetaNetX MNXR102871.

Subsystem: Transport [erm, er]